One subsystem of Lactobacillus salivarius strain CCuG44481 (Tjmoutinho/Lactobacillus), a genome-scale metabolic model of Ligilactobacillus salivarius: 7 reactions and 5 genes.
The model file names no subsystems; reactions are grouped by the subsystem or pathway that their identifiers have in BiGG, VMH, KEGG or MetaCyc, so a group may be only a fragment of its pathway.

1. UDP-N-acetylmuramoyl-L-alanyl-D-glutamate:L-lysine gamma-ligase (ADP-forming), EC 6.3.2.7
   ATP + L-Lysine + UDP-N-acetylmuramoyl-L-alanyl-D-glutamate ⇌ ADP + Phosphate + H+ + UDP-N-acetylmuramoyl-L-alanyl-D-glutamyl-L-lysine  (cytosol)
   Genes: 1624__SBML_DOT@SBML_DOT__peg_._306

2. Undecaprenyl-diphosphate phosphohydrolase, EC 3.6.1.27
   H2O + Bactoprenyl diphosphate → Phosphate + 2 H+ + Undecaprenylphosphate  (cytosol)
   Genes: 1624__SBML_DOT@SBML_DOT__peg_._1843

3. UDPMurAc(oyl-L-Ala-D-gamma-Glu-L-Lys-D-Ala-D-Ala):undecaprenyl-phosphate phospho-N-acetylmuramoyl-pentapeptide-transferase, EC 2.7.8.13
   Undecaprenylphosphate + UDPMurAc(oyl-L-Ala-D-gamma-Glu-L-Lys-D-Ala-D-Ala) ⇌ UMP + MurAc(oyl-L-Ala-D-gamma-Glu-L-Lys-D-Ala-D-Ala)-diphospho- undecaprenol  (cytosol)
   Genes: 1624__SBML_DOT@SBML_DOT__peg_._745

4. UDP-N-acetylmuramoyl-L-alanyl-gamma-D-glutamyl-meso-2,6-diaminopimeloyl-D-alanyl-D-alanine:undecaprenyl-phosphate phospho-N-acetylmuramoyl-pentapeptide-transferase, EC 2.7.8.13
   Undecaprenylphosphate + UDP-N-acetylmuramoyl-L-alanyl-D-glutamyl-6-carboxy-L-lysyl-D-alanyl- D-alanine ⇌ UMP + Undecaprenyl-diphospho-N-acetylmuramoyl-L-alanyl-D-glutamyl-meso-2-6-diaminopimeloyl-D-alanyl-D-alanine  (cytosol)
   Genes: 1624__SBML_DOT@SBML_DOT__peg_._745

5. UDP-N-acetyl-D-glucosamine:undecaprenyl-diphospho-N-acetylmuramoyl-L-alanyl-gamma-D-glutamyl-meso-2,6-diaminopimeloyl-D-alanyl-D-alanine 4-beta-N-acetylglucosaminlytransferase, EC 2.4.1.227
   UDP-N-acetylglucosamine + Undecaprenyl-diphospho-N-acetylmuramoyl-L-alanyl-D-glutamyl-meso-2-6-diaminopimeloyl-D-alanyl-D-alanine ⇌ UDP + Undecaprenyl-diphospho-N-acetylmuramoyl--N-acetylglucosamine-L-ala-D-glu-meso-2-6-diaminopimeloyl-D-ala-D-ala  (cytosol)
   Genes: 1624__SBML_DOT@SBML_DOT__peg_._743

6. UDP-N-acetyl-D-glucosamine:N-acetyl-alpha-D-muramyl(oyl-L-Ala-gamma-D-Glu-L-Lys-D-Ala-D-Ala)-diphosphoundecaprenol 4-beta-N-acetylglucosaminlytransferase, EC 2.4.1.227
   UDP-N-acetylglucosamine + MurAc(oyl-L-Ala-D-gamma-Glu-L-Lys-D-Ala-D-Ala)-diphospho- undecaprenol ⇌ UDP + Undecaprenyl-diphospho-N-acetylmuramoyl-(N-acetylglucosamine)-L-alanyl-gamma-D-glutamyl-L-lysyl-D-alanyl-D-alanine  (cytosol)
   Genes: 1624__SBML_DOT@SBML_DOT__peg_._743

7. Undecaprenyl-diphospho-N-acetylmuramoyl-(N-acetylglucosamine)-L-alanyl-gamma-D-glutamyl-L-lysyl-D-alanyl-D-alanine:ammonia ligase (ADP-forming), EC 6.3.5.-
   ATP + NH3 + Undecaprenyl-diphospho-N-acetylmuramoyl-(N-acetylglucosamine)-L-alanyl-gamma-D-glutamyl-L-lysyl-D-alanyl-D-alanine → ADP + Phosphate + H+ + Undecaprenyl-diphospho-N-acetylmuramoyl-(N-acetylglucosamine)-L-alanyl-D-isoglutaminyl-L-lysyl-D-alanyl-D-alanine  (cytosol)
   Genes: 1624__SBML_DOT@SBML_DOT__peg_._315

Subsystem: Peptidoglycan biosynthesis